Pathway: Phenylalanine metabolism - Acinetobacter sp. NyZ410
KEGG pathway acny00360
Organism: Acinetobacter sp. NyZ410 (Prokaryotes > Bacteria > other Gammaproteobacteria > Acinetobacter)
The steps and any description are KEGG's general ones. This genome's genes are matched to them by orthology.
Only part of this genome's gene assignments is listed here.
Class: Metabolism > Amino acid metabolism

## Reactions
- Phenylacetyl-CoA => 2-(1,2-Epoxy-1,2-dihydrophenyl)acetyl-CoA. Phenylacetyl-CoA + Oxygen + NADPH + H+ <=> 2-(1,2-Epoxy-1,2-dihydrophenyl)acetyl-CoA + H2O + NADP+ (R09838, EC 1.14.13.149). Catalysed by ring-1,2-phenylacetyl-CoA epoxidase subunit PaaA: paaA (MTO68_18435); ring-1,2-phenylacetyl-CoA epoxidase subunit PaaB: paaB (MTO68_18430).
- Phenylpyruvate <=> L-Phenylalanine. L-Phenylalanine + 2-Oxoglutarate <=> Phenylpyruvate + L-Glutamate (R00694, EC 2.6.1.9). Catalysed by histidinol-phosphate aminotransferase: hisC (MTO68_18955).
